Diaphorobacter-nitroreducens (paromita98/RECONSTRUCTION-OF-GENOME-SCALE-METABOLIC-MODEL): pyrimidine deoxyribonucleotides de novo biosynthesis II
Organism: Diaphorobacter nitroreducens
33 reactions and 6 genes.

1. NAD+ phosphohydrolase (rxn00076_c0), EC 3.6.1.22
   H2O + NAD -> 2 H+ + AMP + Nicotinamide ribonucleotide  (cytosol)
   Genes: NZ_CP016278_1_2241102_2240659 or NZ_CP016278_1_2476906_2475197

2. ATP:2'-deoxy-5-hydroxymethylcytidine-5'-diphosphate phosphotransferase (rxn00107_c0), EC 2.7.4.6
   ATP + 2'-Deoxy-5-hydroxymethylcytidine-5'-diphosphate <-> ADP + 2'-Deoxy-5-hydroxymethylcytidine-5'-triphosphate  (cytosol)
   Genes: NZ_CP016278_1_2048995_2048573

3. ATP:UDP phosphotransferase (rxn00117_c0), EC 2.7.4.6
   ATP + UDP <-> ADP + UTP  (cytosol)
   Genes: NZ_CP016278_1_2048995_2048573

4. Uridine triphosphate pyrophosphohydrolase (rxn00463_c0), EC 3.6.1.23, 3.6.1.9, 3.6.1.19
   H2O + UTP -> PPi + 2 H+ + UMP  (cytosol)
   Genes: NZ_CP016278_1_2241102_2240659

5. FAD nucleotidohydrolase (rxn00121_c0), EC 3.6.1.23, 3.6.1.9, 3.6.1.19
   H2O + FAD -> 2 H+ + AMP + FMN  (cytosol)
   Genes: NZ_CP016278_1_2241102_2240659

6. TMDSf (rxn11007_c0), EC 2.1.1.45
   5-10-Methylenetetrahydrofolate + dUMP + FMNH2 <-> H+ + FMN + Tetrahydrofolate + dTMP  (cytosol)
   Genes: NZ_CP016278_1_1786388_1787218

7. ATP:dTMP phosphotransferase (rxn01513_c0), EC 2.7.4.12, 2.7.4.13, 2.7.4.9
   H+ + ATP + dTMP <-> ADP + dTDP  (cytosol)
   Genes: NZ_CP016278_1_722105_722734

8. ATP:dTDP phosphotransferase (rxn01512_c0), EC 2.7.4.6
   ATP + dTDP <-> ADP + TTP  (cytosol)
   Genes: NZ_CP016278_1_2048995_2048573

9. UDP-glucose glucophosphohydrolase (rxn00212_c0), EC 3.6.1.23, 3.6.1.9, 3.6.1.19
   H2O + UDP-glucose -> 2 H+ + UMP + Glucose-1-phosphate  (cytosol)
   Genes: NZ_CP016278_1_2241102_2240659

10. ATP:GDP phosphotransferase (rxn00237_c0), EC 2.7.4.6
   ATP + GDP <-> ADP + GTP  (cytosol)
   Genes: NZ_CP016278_1_2048995_2048573

11. ATP:nucleoside-diphosphate phosphotransferase (rxn00238_c0), EC 2.7.4.6
   ATP + NDP <-> ADP + NTP  (cytosol)
   Genes: NZ_CP016278_1_2048995_2048573

12. GTP diphosphohydrolase (diphosphate-forming) (rxn00301_c0), EC 3.6.1.23, 3.6.1.9, 3.6.1.19
   H2O + GTP -> PPi + 2 H+ + GMP  (cytosol)
   Genes: NZ_CP016278_1_2241102_2240659

13. 3'-phosphoadenylyl-sulfate sulfohydrolase (rxn00359_c0), EC 3.6.1.23, 3.6.1.9, 3.6.1.19
   H2O + 3-phosphoadenylylsulfate -> 2 H+ + Adenosine 3-5-bisphosphate + Sulfate  (cytosol)
   Genes: NZ_CP016278_1_2241102_2240659

14. ATP:CDP phosphotransferase (rxn00409_c0), EC 2.7.4.6
   ATP + CDP <-> ADP + CTP  (cytosol)
   Genes: NZ_CP016278_1_2048995_2048573

15. CTP aminohydrolase (rxn00407_c0), EC 3.5.4.13
   H2O + H+ + CTP -> NH3 + UTP  (cytosol)
   Genes: NZ_CP016278_1_2091159_2090596

16. ATP:IDP phosphotransferase (rxn00515_c0), EC 2.7.4.6
   ATP + IDP <-> ADP + ITP  (cytosol)
   Genes: NZ_CP016278_1_2048995_2048573

17. Inosine 5'-triphosphate pyrophosphohydrolase (rxn00514_c0), EC 3.6.1.23, 3.6.1.9, 3.6.1.19
   H2O + ITP -> PPi + 2 H+ + IMP  (cytosol)
   Genes: NZ_CP016278_1_2241102_2240659

18. ATP:dADP phosphotransferase (rxn00839_c0), EC 2.7.4.6
   ATP + dADP <-> ADP + dATP  (cytosol)
   Genes: NZ_CP016278_1_2048995_2048573

19. ATP:dGDP phosphotransferase (rxn01353_c0), EC 2.7.4.6
   ATP + dGDP <-> ADP + dGTP  (cytosol)
   Genes: NZ_CP016278_1_2048995_2048573

20. 2'-Deoxyguanosine 5'-triphosphate diphosphohydrolase (rxn01351_c0), EC 3.6.1.23, 3.6.1.9, 3.6.1.19
   H2O + dGTP -> PPi + 2 H+ + dGMP  (cytosol)
   Genes: NZ_CP016278_1_2241102_2240659

21. ATP:dCDP phosphotransferase (rxn01673_c0), EC 2.7.4.6
   ATP + dCDP <-> ADP + dCTP  (cytosol)
   Genes: NZ_CP016278_1_2048995_2048573

22. dCTP aminohydrolase (rxn01672_c0), EC 3.5.4.13
   H2O + H+ + dCTP -> NH3 + dUTP  (cytosol)
   Genes: NZ_CP016278_1_2091159_2090596

23. dUTP nucleotidohydrolase (rxn01519_c0), EC 3.6.1.23, 3.6.1.9, 3.6.1.19
   H2O + dUTP -> PPi + 2 H+ + dUMP  (cytosol)
   Genes: NZ_CP016278_1_2241102_2240659

24. ATP:dUMP phosphotransferase (rxn01517_c0), EC 2.7.4.12, 2.7.4.13, 2.7.4.9
   H+ + ATP + dUMP <-> ADP + dUDP  (cytosol)
   Genes: NZ_CP016278_1_722105_722734

25. ATP:dUDP phosphotransferase (rxn01678_c0), EC 2.7.4.6
   ATP + dUDP <-> ADP + dUTP  (cytosol)
   Genes: NZ_CP016278_1_2048995_2048573

26. 5,10-Methylenetetrahydrofolate:dUMP C-methyltransferase (rxn01520_c0), EC 2.1.1.45
   5-10-Methylenetetrahydrofolate + dUMP -> Dihydrofolate + dTMP  (cytosol)
   Genes: NZ_CP016278_1_1786388_1787218

27. XTP pyrophosphohydrolase (rxn01962_c0), EC 3.6.1.23, 3.6.1.9, 3.6.1.19
   H2O + XTP -> PPi + 2 H+ + XMP  (cytosol)
   Genes: NZ_CP016278_1_2241102_2240659

28. Deamino-NAD+ nucleotidohydrolase (rxn02154_c0), EC 3.6.1.22
   H2O + Deamido-NAD -> 2 H+ + AMP + Nicotinate ribonucleotide  (cytosol)
   Genes: NZ_CP016278_1_2241102_2240659 or NZ_CP016278_1_2476906_2475197

29. Dephospho-CoA nucleotidohydrolase (rxn02176_c0), EC 3.6.1.23, 3.6.1.9, 3.6.1.19
   H2O + Dephospho-CoA -> 2 H+ + AMP + Phosphopantetheine  (cytosol)
   Genes: NZ_CP016278_1_2241102_2240659

30. ATP:dIDP phosphotransferase (rxn02517_c0), EC 2.7.4.6
   ATP + dIDP <-> ADP + dITP  (cytosol)
   Genes: NZ_CP016278_1_2048995_2048573

31. 2'-Deoxyinosine-5'-triphosphate pyrophosphohydrolase (rxn02518_c0), EC 3.6.1.23, 3.6.1.9, 3.6.1.19
   H2O + dITP -> PPi + 2 H+ + dIMP  (cytosol)
   Genes: NZ_CP016278_1_2241102_2240659

32. Dinucleotide nucleotidohydrolase (rxn05763_c0), EC 3.6.1.23, 3.6.1.9, 3.6.1.19
   H2O + Dinucleotide -> 2 Mononucleotide  (cytosol)
   Genes: NZ_CP016278_1_2241102_2240659

33. inosine triphosphate pyrophosphatase (rxn11771_c0), EC 3.6.1.23, 3.6.1.9, 3.6.1.19
   H2O + 6-Thioinosine-5'-triphosphate -> PPi + H+ + 6-Thioinosine 5'-monophosphate  (cytosol)
   Genes: NZ_CP016278_1_2241102_2240659

Genes: NZ_CP016278_1_2241102_2240659, NZ_CP016278_1_2476906_2475197, NZ_CP016278_1_2048995_2048573, NZ_CP016278_1_2091159_2090596, NZ_CP016278_1_722105_722734, NZ_CP016278_1_1786388_1787218